Methane metabolism in Cutibacterium acnes HL056PA1
Subsystem of AGORA2 Cutibacterium acnes HL056PA1, a genome-scale metabolic model of Cutibacterium acnes HL056PA1, version 2.01. It holds 3 reactions and 2 genes.

reaction | equation | compartment | EC | gene rule | PMID
FALDGAT: alpha,beta-Dihydroxyethyl-TPP:formaldehyde glycolaldehydetransferase | alpha,beta-Dihydroxyethyl-ThDP + formaldehyde ⇌ glycerone + H+ + Thiamine diphosphate | cytosol | - | WP_002534055.1 | -
X5PGAT: D-Xylulose-5-phosphate:formaldehyde glycolaldehydetransferase | formaldehyde + D-xylulose 5-phosphate(2-) ⇌ glycerone + Glyceraldehyde 3-phosphate | cytosol | - | WP_002534055.1 | -
MTHMOR: 5,10-Methylenetetrahydromethanopterin: NADP+ Oxidoreductase | 5,10-Methylenetetrahydromethanopterin + NADP+ ⇌ 5,10-Methenyl-5,6,7,8-tetrahydromethanopterin + NADPH | cytosol | - | WP_002520333.1 | -